2702.343 (emmamglass/Gardnerella_Pangenome): Selenocompound metabolism
Organism: Gardnerella vaginalis
6 reactions and 15 genes.
The model file names no subsystems; reactions are grouped by the subsystem or pathway that their identifiers have in BiGG, VMH, KEGG or MetaCyc, so a group may be only a fragment of its pathway.
Gene identifiers with a prefix, such as daa:AKL17_2636, appear to be sequence matches in KEGG and can belong to other species.

reaction | equation | compartment | EC | gene rule | PMID
5-methyltetrahydropteroyltri-L-glutamate:L-selenohomocysteine Se-methyltransferase | 5-Methyltetrahydropteroyltri-L-glutamate + Selenohomocysteine <-> Tetrahydropteroyltri-L-glutamate + Selenomethionine | cytosol | 2.1.1.13, 2.1.1.14 | daa:AKL17_2636 or gvh:HMPREF9231_0819 | -
Selenomethionine:tRNAMet ligase (AMP-forming) | ATP + 2 H+ + Selenomethionine + tRNA(Met) <-> Selenomethionyl-tRNA(Met) + PPi + AMP | cytosol | 6.1.1.10 | gvg:HMPREF0421_20283 | -
ATP:selenate adenylyltransferase | Selenate + ATP <-> PPi + Adenylylselenate | cytosol | 2.7.7.4 | pmob:HG718_01310 or azt:TSH58p_03810 or gak:X907_0578 or abq:ABAZ39_06030 or rpe:RPE_1761 | -
Hydrogen selenide:NADP+ oxidoreductase | Selenite + 3 NADPH + 4 H+ <-> Selenide + 3 H2O + 3 NADP | cytosol | 1.8.1.-, 1.8.1.9 | cmr:Cycma_1744 or tvo:TVG1183005 or gvg:HMPREF0421_20118 or tsm:ASU32_13775 | -
CHLREDRAFT_179884 aminotransferase-like protein [SP:A8JGE3_CHLRE] | Selenocysteine + AH2 <-> L-Alanine + Selenide + A | cytosol | 4.4.1.16 | rvi:RVIR1_05940 or cuj:CUL131002_1183c or gvh:HMPREF9231_1026 | -
methaneselenol:NADP+ oxidoreductase | Methylselenic acid + 2 NADPH + 3 H+ <-> Methaneselenol + 2 H2O + 2 NADP | cytosol | 1.8.1.9 | cmr:Cycma_1744 or tvo:TVG1183005 or gvg:HMPREF0421_20118 or tsm:ASU32_13775 | -